ecModel_batch (SysBioChalmers/EnzymeConstrained_humanModels): Keratan sulfate degradation (part 2 of 2)
Organism: Homo sapiens
173 reactions and 13 genes.

88. (No2) (HMR_7406No2)
   2.0032e-07 prot_Q8WVB3 [extracellular] + pmet_HMR_7406 [lysosome] -> keratan sulfate I, degradation product 26 [lysosome] + N-acetylglucosamine [lysosome]
   Genes: HEXD

89. (No3) (HMR_7406No3)
   2.0032e-07 prot_P06865 [extracellular] + pmet_HMR_7406 [lysosome] -> keratan sulfate I, degradation product 26 [lysosome] + N-acetylglucosamine [lysosome]
   Genes: HEXA

90. (arm) (arm_HMR_7407)
   2 H2O + keratan sulfate I, degradation product 24 -> pmet_HMR_7407  (lysosome)
   Genes: HEXB or HEXD or HEXA

91. (No1) (HMR_7407No1)
   2.0032e-07 prot_P07686 [extracellular] + pmet_HMR_7407 [lysosome] -> H+ [lysosome] + keratan sulfate I, degradation product 26 [lysosome] + N-acetylglucosamine [lysosome] + sulfate [lysosome]
   Genes: HEXB

92. (No2) (HMR_7407No2)
   2.0032e-07 prot_Q8WVB3 [extracellular] + pmet_HMR_7407 [lysosome] -> H+ [lysosome] + keratan sulfate I, degradation product 26 [lysosome] + N-acetylglucosamine [lysosome] + sulfate [lysosome]
   Genes: HEXD

93. (No3) (HMR_7407No3)
   2.0032e-07 prot_P06865 [extracellular] + pmet_HMR_7407 [lysosome] -> H+ [lysosome] + keratan sulfate I, degradation product 26 [lysosome] + N-acetylglucosamine [lysosome] + sulfate [lysosome]
   Genes: HEXA

94. (No2) (HMR_7402No2)
   2.0032e-07 prot_Q8WVB3 [extracellular] + pmet_HMR_7402 [lysosome] -> keratan sulfate I, degradation product 23 [lysosome] + N-acetylglucosamine [lysosome]
   Genes: HEXD

95. (No3) (HMR_7402No3)
   2.0032e-07 prot_P06865 [extracellular] + pmet_HMR_7402 [lysosome] -> keratan sulfate I, degradation product 23 [lysosome] + N-acetylglucosamine [lysosome]
   Genes: HEXA

96. (arm) (arm_HMR_7403)
   2 H2O + keratan sulfate I, degradation product 21 -> pmet_HMR_7403  (lysosome)
   Genes: HEXB or HEXD or HEXA

97. (No1) (HMR_7403No1)
   2.0032e-07 prot_P07686 [extracellular] + pmet_HMR_7403 [lysosome] -> H+ [lysosome] + keratan sulfate I, degradation product 23 [lysosome] + N-acetylglucosamine [lysosome] + sulfate [lysosome]
   Genes: HEXB

98. (No2) (HMR_7403No2)
   2.0032e-07 prot_Q8WVB3 [extracellular] + pmet_HMR_7403 [lysosome] -> H+ [lysosome] + keratan sulfate I, degradation product 23 [lysosome] + N-acetylglucosamine [lysosome] + sulfate [lysosome]
   Genes: HEXD

99. (No3) (HMR_7403No3)
   2.0032e-07 prot_P06865 [extracellular] + pmet_HMR_7403 [lysosome] -> H+ [lysosome] + keratan sulfate I, degradation product 23 [lysosome] + N-acetylglucosamine [lysosome] + sulfate [lysosome]
   Genes: HEXA

100. (No2) (HMR_7399No2)
   2.0032e-07 prot_Q8WVB3 [extracellular] + pmet_HMR_7399 [lysosome] -> keratan sulfate I, degradation product 20 [lysosome] + N-acetylglucosamine [lysosome]
   Genes: HEXD

101. (No3) (HMR_7399No3)
   2.0032e-07 prot_P06865 [extracellular] + pmet_HMR_7399 [lysosome] -> keratan sulfate I, degradation product 20 [lysosome] + N-acetylglucosamine [lysosome]
   Genes: HEXA

102. (arm) (arm_HMR_7398)
   2 H2O + keratan sulfate I, degradation product 18 -> pmet_HMR_7398  (lysosome)
   Genes: HEXB or HEXD or HEXA

103. (No1) (HMR_7398No1)
   2.0032e-07 prot_P07686 [extracellular] + pmet_HMR_7398 [lysosome] -> H+ [lysosome] + keratan sulfate I, degradation product 20 [lysosome] + N-acetylglucosamine [lysosome] + sulfate [lysosome]
   Genes: HEXB

104. (No2) (HMR_7398No2)
   2.0032e-07 prot_Q8WVB3 [extracellular] + pmet_HMR_7398 [lysosome] -> H+ [lysosome] + keratan sulfate I, degradation product 20 [lysosome] + N-acetylglucosamine [lysosome] + sulfate [lysosome]
   Genes: HEXD

105. (No3) (HMR_7398No3)
   2.0032e-07 prot_P06865 [extracellular] + pmet_HMR_7398 [lysosome] -> H+ [lysosome] + keratan sulfate I, degradation product 20 [lysosome] + N-acetylglucosamine [lysosome] + sulfate [lysosome]
   Genes: HEXA

106. (No2) (HMR_7394No2)
   2.0032e-07 prot_Q8WVB3 [extracellular] + pmet_HMR_7394 [lysosome] -> keratan sulfate I, degradation product 17 [lysosome] + N-acetylglucosamine [lysosome]
   Genes: HEXD

107. (No3) (HMR_7394No3)
   2.0032e-07 prot_P06865 [extracellular] + pmet_HMR_7394 [lysosome] -> keratan sulfate I, degradation product 17 [lysosome] + N-acetylglucosamine [lysosome]
   Genes: HEXA

108. (arm) (arm_HMR_7395)
   2 H2O + keratan sulfate I, degradation product 15 -> pmet_HMR_7395  (lysosome)
   Genes: HEXB or HEXD or HEXA

109. (No1) (HMR_7395No1)
   2.0032e-07 prot_P07686 [extracellular] + pmet_HMR_7395 [lysosome] -> H+ [lysosome] + keratan sulfate I, degradation product 17 [lysosome] + N-acetylglucosamine [lysosome] + sulfate [lysosome]
   Genes: HEXB

110. (No2) (HMR_7395No2)
   2.0032e-07 prot_Q8WVB3 [extracellular] + pmet_HMR_7395 [lysosome] -> H+ [lysosome] + keratan sulfate I, degradation product 17 [lysosome] + N-acetylglucosamine [lysosome] + sulfate [lysosome]
   Genes: HEXD

111. (No3) (HMR_7395No3)
   2.0032e-07 prot_P06865 [extracellular] + pmet_HMR_7395 [lysosome] -> H+ [lysosome] + keratan sulfate I, degradation product 17 [lysosome] + N-acetylglucosamine [lysosome] + sulfate [lysosome]
   Genes: HEXA

112. (No2) (HMR_7390No2)
   2.0032e-07 prot_Q8WVB3 [extracellular] + pmet_HMR_7390 [lysosome] -> keratan sulfate I, degradation product 14 [lysosome] + N-acetylglucosamine [lysosome]
   Genes: HEXD

113. (No3) (HMR_7390No3)
   2.0032e-07 prot_P06865 [extracellular] + pmet_HMR_7390 [lysosome] -> keratan sulfate I, degradation product 14 [lysosome] + N-acetylglucosamine [lysosome]
   Genes: HEXA

114. (arm) (arm_HMR_7391)
   2 H2O + keratan sulfate I, degradation product 12 -> pmet_HMR_7391  (lysosome)
   Genes: HEXB or HEXD or HEXA

115. (No1) (HMR_7391No1)
   2.0032e-07 prot_P07686 [extracellular] + pmet_HMR_7391 [lysosome] -> H+ [lysosome] + keratan sulfate I, degradation product 14 [lysosome] + N-acetylglucosamine [lysosome] + sulfate [lysosome]
   Genes: HEXB

116. (No2) (HMR_7391No2)
   2.0032e-07 prot_Q8WVB3 [extracellular] + pmet_HMR_7391 [lysosome] -> H+ [lysosome] + keratan sulfate I, degradation product 14 [lysosome] + N-acetylglucosamine [lysosome] + sulfate [lysosome]
   Genes: HEXD

117. (No3) (HMR_7391No3)
   2.0032e-07 prot_P06865 [extracellular] + pmet_HMR_7391 [lysosome] -> H+ [lysosome] + keratan sulfate I, degradation product 14 [lysosome] + N-acetylglucosamine [lysosome] + sulfate [lysosome]
   Genes: HEXA

118. (No2) (HMR_7386No2)
   2.0032e-07 prot_Q8WVB3 [extracellular] + pmet_HMR_7386 [lysosome] -> keratan sulfate I, degradation product 11 [lysosome] + N-acetylglucosamine [lysosome]
   Genes: HEXD

119. (No3) (HMR_7386No3)
   2.0032e-07 prot_P06865 [extracellular] + pmet_HMR_7386 [lysosome] -> keratan sulfate I, degradation product 11 [lysosome] + N-acetylglucosamine [lysosome]
   Genes: HEXA

120. (arm) (arm_HMR_7387)
   2 H2O + keratan sulfate I, degradation product 9 -> pmet_HMR_7387  (lysosome)
   Genes: HEXB or HEXD or HEXA

121. (No1) (HMR_7387No1)
   2.0032e-07 prot_P07686 [extracellular] + pmet_HMR_7387 [lysosome] -> H+ [lysosome] + keratan sulfate I, degradation product 11 [lysosome] + N-acetylglucosamine [lysosome] + sulfate [lysosome]
   Genes: HEXB

122. (No2) (HMR_7387No2)
   2.0032e-07 prot_Q8WVB3 [extracellular] + pmet_HMR_7387 [lysosome] -> H+ [lysosome] + keratan sulfate I, degradation product 11 [lysosome] + N-acetylglucosamine [lysosome] + sulfate [lysosome]
   Genes: HEXD

123. (No3) (HMR_7387No3)
   2.0032e-07 prot_P06865 [extracellular] + pmet_HMR_7387 [lysosome] -> H+ [lysosome] + keratan sulfate I, degradation product 11 [lysosome] + N-acetylglucosamine [lysosome] + sulfate [lysosome]
   Genes: HEXA

124. (No2) (HMR_7383No2)
   2.0032e-07 prot_Q8WVB3 [extracellular] + pmet_HMR_7383 [lysosome] -> keratan sulfate I, degradation product 8 [lysosome] + 2 N-acetylglucosamine [lysosome]
   Genes: HEXD

125. (No3) (HMR_7383No3)
   2.0032e-07 prot_P06865 [extracellular] + pmet_HMR_7383 [lysosome] -> keratan sulfate I, degradation product 8 [lysosome] + 2 N-acetylglucosamine [lysosome]
   Genes: HEXA

126. (arm) (arm_HMR_7382)
   3 H2O + keratan sulfate I, degradation product 6 -> pmet_HMR_7382  (lysosome)
   Genes: HEXB or HEXD or HEXA

127. (No1) (HMR_7382No1)
   2.0032e-07 prot_P07686 [extracellular] + pmet_HMR_7382 [lysosome] -> H+ [lysosome] + keratan sulfate I, degradation product 8 [lysosome] + 2 N-acetylglucosamine [lysosome] + sulfate [lysosome]
   Genes: HEXB

128. (No2) (HMR_7382No2)
   2.0032e-07 prot_Q8WVB3 [extracellular] + pmet_HMR_7382 [lysosome] -> H+ [lysosome] + keratan sulfate I, degradation product 8 [lysosome] + 2 N-acetylglucosamine [lysosome] + sulfate [lysosome]
   Genes: HEXD

129. (No3) (HMR_7382No3)
   2.0032e-07 prot_P06865 [extracellular] + pmet_HMR_7382 [lysosome] -> H+ [lysosome] + keratan sulfate I, degradation product 8 [lysosome] + 2 N-acetylglucosamine [lysosome] + sulfate [lysosome]
   Genes: HEXA

130. (No2) (HMR_7375No2)
   1.6244e-05 prot_P04066 [extracellular] + pmet_HMR_7375 [lysosome] -> 6-deoxy-L-galactose [lysosome] + keratan sulfate I, degradation product 1 [lysosome]
   Genes: FUCA1

131. (No1) (HMR_7455No1)
   H2O [lysosome] + keratan sulfate II (core 2-linked) [lysosome] + 1.5632e-07 prot_P16278 [extracellular] + 1.5632e-07 prot_P10619 [extracellular] + 1.5632e-07 prot_Q99519 [extracellular] + 1.5632e-07 prot_P34059 [extracellular] -> keratan sulfate II (core 2-linked), degradation product 1 [lysosome] + N-acetylneuraminate [lysosome]
   Genes: CTSA and GALNS and GLB1 and NEU1

132. (No1) (HMR_7456No1)
   H2O [lysosome] + keratan sulfate II (core 2-linked), degradation product 1 [lysosome] + 1.5632e-07 prot_P16278 [extracellular] + 1.5632e-07 prot_P10619 [extracellular] + 1.5632e-07 prot_Q99519 [extracellular] + 1.5632e-07 prot_P34059 [extracellular] -> H+ [lysosome] + keratan sulfate II (core 2-linked), degradation product 2 [lysosome] + sulfate [lysosome]
   Genes: CTSA and GALNS and GLB1 and NEU1

133. (No1) (HMR_7457No1)
   2 H2O [lysosome] + keratan sulfate II (core 2-linked), degradation product 2 [lysosome] + 1.5632e-07 prot_P16278 [extracellular] + 1.5632e-07 prot_P10619 [extracellular] + 1.5632e-07 prot_Q99519 [extracellular] + 1.5632e-07 prot_P34059 [extracellular] -> 2 galactose [lysosome] + keratan sulfate II (core 2-linked), degradation product 3 [lysosome]
   Genes: CTSA and GALNS and GLB1 and NEU1

134. (No1) (HMR_7458No1)
   H2O [lysosome] + keratan sulfate II (core 2-linked), degradation product 3 [lysosome] + 0.00018077 prot_P15586 [extracellular] -> H+ [lysosome] + keratan sulfate II (core 2-linked), degradation product 4 [lysosome] + sulfate [lysosome]
   Genes: GNS

135. (arm) (arm_HMR_7460)
   H2O + keratan sulfate II (core 2-linked), degradation product 4 -> pmet_HMR_7460  (lysosome)
   Genes: HEXB or HEXD or HEXA

136. (No1) (HMR_7460No1)
   2.0032e-07 prot_P07686 [extracellular] + pmet_HMR_7460 [lysosome] -> keratan sulfate II (core 2-linked), degradation product 5 [lysosome] + N-acetylglucosamine [lysosome]
   Genes: HEXB

137. (No1) (HMR_7461No1)
   H2O [lysosome] + keratan sulfate II (core 2-linked), degradation product 5 [lysosome] + 1.5632e-07 prot_P16278 [extracellular] + 1.5632e-07 prot_P10619 [extracellular] + 1.5632e-07 prot_Q99519 [extracellular] + 1.5632e-07 prot_P34059 [extracellular] -> galactose [lysosome] + keratan sulfate II (core 2-linked), degradation product 6 [lysosome]
   Genes: CTSA and GALNS and GLB1 and NEU1

138. (arm) (arm_HMR_7462)
   2 H2O + keratan sulfate II (core 2-linked), degradation product 6 -> pmet_HMR_7462  (lysosome)
   Genes: HEXB or HEXD or HEXA

139. (No1) (HMR_7462No1)
   2.0032e-07 prot_P07686 [extracellular] + pmet_HMR_7462 [lysosome] -> H+ [lysosome] + keratan sulfate II (core 2-linked), degradation product 8 [lysosome] + N-acetylglucosamine [lysosome] + sulfate [lysosome]
   Genes: HEXB

140. (No1) (HMR_7465No1)
   H2O [lysosome] + keratan sulfate II (core 2-linked), degradation product 8 [lysosome] + 1.5632e-07 prot_P16278 [extracellular] + 1.5632e-07 prot_P10619 [extracellular] + 1.5632e-07 prot_Q99519 [extracellular] + 1.5632e-07 prot_P34059 [extracellular] -> galactose [lysosome] + keratan sulfate II (core 2-linked), degradation product 9 [lysosome]
   Genes: CTSA and GALNS and GLB1 and NEU1

141. (arm) (arm_HMR_7466)
   H2O + keratan sulfate II (core 2-linked), degradation product 9 -> pmet_HMR_7466  (lysosome)
   Genes: HEXB or HEXD or HEXA

142. (No1) (HMR_7466No1)
   2.0032e-07 prot_P07686 [extracellular] + pmet_HMR_7466 [lysosome] -> F1alpha [lysosome] + N-acetylglucosamine [lysosome]
   Genes: HEXB

143. (No1) (HMR_7467No1)
   F1alpha [lysosome] + H2O [lysosome] + 1.5632e-07 prot_P16278 [extracellular] + 1.5632e-07 prot_P10619 [extracellular] + 1.5632e-07 prot_Q99519 [extracellular] + 1.5632e-07 prot_P34059 [extracellular] -> core 6 [lysosome] + galactose [lysosome]
   Genes: CTSA and GALNS and GLB1 and NEU1

144. HMR_7468
   core 6 + H2O -> N-acetylglucosamine + Tn-antigen  (lysosome)

145. (No1) (HMR_7469No1)
   H+ [lysosome] + Tn-antigen [lysosome] + UDP [lysosome] + 1.7042e-05 prot_P17050 [extracellular] -> L-serine [lysosome] + UDP-N-acetyl-D-galactosamine [lysosome]
   Genes: NAGA

146. N-Acetylgalactosaminidase, Alpha- (No1) (NAGA2lyNo1)
   H+ [lysosome] + Tn-antigen [lysosome] + UDP [lysosome] + 1.7042e-05 prot_P17050 [extracellular] -> UDP-N-acetyl-D-galactosamine [lysosome] + Protein-Linked Serine Or Threonine Residue (O-Glycosylation Site) [lysosome]
   Genes: NAGA

147. (No2) (HMR_7466No2)
   2.0032e-07 prot_Q8WVB3 [extracellular] + pmet_HMR_7466 [lysosome] -> F1alpha [lysosome] + N-acetylglucosamine [lysosome]
   Genes: HEXD

148. (No3) (HMR_7466No3)
   2.0032e-07 prot_P06865 [extracellular] + pmet_HMR_7466 [lysosome] -> F1alpha [lysosome] + N-acetylglucosamine [lysosome]
   Genes: HEXA

149. (No2) (HMR_7462No2)
   2.0032e-07 prot_Q8WVB3 [extracellular] + pmet_HMR_7462 [lysosome] -> H+ [lysosome] + keratan sulfate II (core 2-linked), degradation product 8 [lysosome] + N-acetylglucosamine [lysosome] + sulfate [lysosome]
   Genes: HEXD

150. (No3) (HMR_7462No3)
   2.0032e-07 prot_P06865 [extracellular] + pmet_HMR_7462 [lysosome] -> H+ [lysosome] + keratan sulfate II (core 2-linked), degradation product 8 [lysosome] + N-acetylglucosamine [lysosome] + sulfate [lysosome]
   Genes: HEXA

151. (No1) (HMR_7463No1)
   H2O [lysosome] + keratan sulfate II (core 2-linked), degradation product 6 [lysosome] + 0.00018077 prot_P15586 [extracellular] -> H+ [lysosome] + keratan sulfate II (core 2-linked), degradation product 7 [lysosome] + sulfate [lysosome]
   Genes: GNS

152. (arm) (arm_HMR_7464)
   H2O + keratan sulfate II (core 2-linked), degradation product 7 -> pmet_HMR_7464  (lysosome)
   Genes: HEXB or HEXD or HEXA

153. (No1) (HMR_7464No1)
   2.0032e-07 prot_P07686 [extracellular] + pmet_HMR_7464 [lysosome] -> keratan sulfate II (core 2-linked), degradation product 8 [lysosome] + N-acetylglucosamine [lysosome]
   Genes: HEXB

154. (No2) (HMR_7464No2)
   2.0032e-07 prot_Q8WVB3 [extracellular] + pmet_HMR_7464 [lysosome] -> keratan sulfate II (core 2-linked), degradation product 8 [lysosome] + N-acetylglucosamine [lysosome]
   Genes: HEXD

155. (No3) (HMR_7464No3)
   2.0032e-07 prot_P06865 [extracellular] + pmet_HMR_7464 [lysosome] -> keratan sulfate II (core 2-linked), degradation product 8 [lysosome] + N-acetylglucosamine [lysosome]
   Genes: HEXA

156. (No2) (HMR_7460No2)
   2.0032e-07 prot_Q8WVB3 [extracellular] + pmet_HMR_7460 [lysosome] -> keratan sulfate II (core 2-linked), degradation product 5 [lysosome] + N-acetylglucosamine [lysosome]
   Genes: HEXD

157. (No3) (HMR_7460No3)
   2.0032e-07 prot_P06865 [extracellular] + pmet_HMR_7460 [lysosome] -> keratan sulfate II (core 2-linked), degradation product 5 [lysosome] + N-acetylglucosamine [lysosome]
   Genes: HEXA

158. (arm) (arm_HMR_7459)
   2 H2O + keratan sulfate II (core 2-linked), degradation product 3 -> pmet_HMR_7459  (lysosome)
   Genes: HEXB or HEXD or HEXA

159. (No1) (HMR_7459No1)
   2.0032e-07 prot_P07686 [extracellular] + pmet_HMR_7459 [lysosome] -> H+ [lysosome] + keratan sulfate II (core 2-linked), degradation product 5 [lysosome] + N-acetylglucosamine [lysosome] + sulfate [lysosome]
   Genes: HEXB

160. (No2) (HMR_7459No2)
   2.0032e-07 prot_Q8WVB3 [extracellular] + pmet_HMR_7459 [lysosome] -> H+ [lysosome] + keratan sulfate II (core 2-linked), degradation product 5 [lysosome] + N-acetylglucosamine [lysosome] + sulfate [lysosome]
   Genes: HEXD

161. (No3) (HMR_7459No3)
   2.0032e-07 prot_P06865 [extracellular] + pmet_HMR_7459 [lysosome] -> H+ [lysosome] + keratan sulfate II (core 2-linked), degradation product 5 [lysosome] + N-acetylglucosamine [lysosome] + sulfate [lysosome]
   Genes: HEXA

162. (No1) (HMR_7484No1)
   H2O [lysosome] + keratan sulfate II (core 4-linked) [lysosome] + 1.5632e-07 prot_P16278 [extracellular] + 1.5632e-07 prot_P10619 [extracellular] + 1.5632e-07 prot_Q99519 [extracellular] + 1.5632e-07 prot_P34059 [extracellular] -> keratan sulfate II (core 4-linked), degradation product 1 [lysosome] + N-acetylneuraminate [lysosome]
   Genes: CTSA and GALNS and GLB1 and NEU1

163. (No1) (HMR_7485No1)
   H2O [lysosome] + keratan sulfate II (core 4-linked), degradation product 1 [lysosome] + 1.5632e-07 prot_P16278 [extracellular] + 1.5632e-07 prot_P10619 [extracellular] + 1.5632e-07 prot_Q99519 [extracellular] + 1.5632e-07 prot_P34059 [extracellular] -> H+ [lysosome] + keratan sulfate II (core 4-linked), degradation product 2 [lysosome] + sulfate [lysosome]
   Genes: CTSA and GALNS and GLB1 and NEU1

164. (No1) (HMR_7486No1)
   2 H2O [lysosome] + keratan sulfate II (core 4-linked), degradation product 2 [lysosome] + 1.5632e-07 prot_P16278 [extracellular] + 1.5632e-07 prot_P10619 [extracellular] + 1.5632e-07 prot_Q99519 [extracellular] + 1.5632e-07 prot_P34059 [extracellular] -> 2 galactose [lysosome] + keratan sulfate II (core 4-linked), degradation product 3 [lysosome]
   Genes: CTSA and GALNS and GLB1 and NEU1

165. (No1) (HMR_7487No1)
   H2O [lysosome] + keratan sulfate II (core 4-linked), degradation product 3 [lysosome] + 0.00018077 prot_P15586 [extracellular] -> H+ [lysosome] + keratan sulfate II (core 4-linked), degradation product 4 [lysosome] + sulfate [lysosome]
   Genes: GNS

166. (arm) (arm_HMR_7489)
   2 H2O + keratan sulfate II (core 4-linked), degradation product 4 -> pmet_HMR_7489  (lysosome)
   Genes: HEXB or HEXD or HEXA

167. (No1) (HMR_7489No1)
   2.0032e-07 prot_P07686 [extracellular] + pmet_HMR_7489 [lysosome] -> keratan sulfate II (core 2-linked), degradation product 5 [lysosome] + 2 N-acetylglucosamine [lysosome]
   Genes: HEXB

168. (No2) (HMR_7489No2)
   2.0032e-07 prot_Q8WVB3 [extracellular] + pmet_HMR_7489 [lysosome] -> keratan sulfate II (core 2-linked), degradation product 5 [lysosome] + 2 N-acetylglucosamine [lysosome]
   Genes: HEXD

169. (No3) (HMR_7489No3)
   2.0032e-07 prot_P06865 [extracellular] + pmet_HMR_7489 [lysosome] -> keratan sulfate II (core 2-linked), degradation product 5 [lysosome] + 2 N-acetylglucosamine [lysosome]
   Genes: HEXA

170. (arm) (arm_HMR_7488)
   3 H2O + keratan sulfate II (core 4-linked), degradation product 3 -> pmet_HMR_7488  (lysosome)
   Genes: HEXB or HEXD or HEXA

171. (No1) (HMR_7488No1)
   2.0032e-07 prot_P07686 [extracellular] + pmet_HMR_7488 [lysosome] -> H+ [lysosome] + keratan sulfate II (core 2-linked), degradation product 5 [lysosome] + 2 N-acetylglucosamine [lysosome] + sulfate [lysosome]
   Genes: HEXB

172. (No2) (HMR_7488No2)
   2.0032e-07 prot_Q8WVB3 [extracellular] + pmet_HMR_7488 [lysosome] -> H+ [lysosome] + keratan sulfate II (core 2-linked), degradation product 5 [lysosome] + 2 N-acetylglucosamine [lysosome] + sulfate [lysosome]
   Genes: HEXD

173. (No3) (HMR_7488No3)
   2.0032e-07 prot_P06865 [extracellular] + pmet_HMR_7488 [lysosome] -> H+ [lysosome] + keratan sulfate II (core 2-linked), degradation product 5 [lysosome] + 2 N-acetylglucosamine [lysosome] + sulfate [lysosome]
   Genes: HEXA